One subsystem of Helicobacter_pylori_26695_SEED_model (yw595/SEED), a genome-scale metabolic model of Helicobacter pylori 26695: 5 reactions and 4 genes.
The model file names no subsystems; reactions are grouped by the subsystem or pathway that their identifiers have in BiGG, VMH, KEGG or MetaCyc, so a group may be only a fragment of its pathway.

reaction | equation | compartment | EC | gene rule | PMID
10-Formyltetrahydrofolate amidohydrolase | H2O + 10-Formyltetrahydrofolate => Formate + H+ + Tetrahydrofolate | cytosol | 3.5.1.10 | peg.1421 | -
glycolaldehyde:NAD+ oxidoreductase | H2O + NAD + Glycolaldehyde <=> NADH + 2 H+ + Glycolate | cytosol | 1.2.1.21 | unknown gene | -
(S)-2-Hydroxy-acid:oxygen 2-oxidoreductase | O2 + Glycolate => H2O2 + Glyoxalate | cytosol | 1.1.3.15 | peg.504 | -
4-Hydroxy-2-oxoglutarate glyoxylate-lyase | 4-Hydroxy-2-oxoglutarate <=> Pyruvate + Glyoxalate | cytosol | 4.1.3.16 | peg.1086 | -
hydrogen-peroxide:hydrogen-peroxide oxidoreductase | 2 H2O2 => 2 H2O + O2 | cytosol | 1.11.1.21, 1.11.1.6 | peg.866 | -

Genes: peg.1421, peg.504, peg.1086, peg.866

Subsystem: Glyoxylate and dicarboxylate metabolism